One subsystem of 1_base (AuReMe/MeneVal), a genome-scale metabolic model of an organism or community that the file does not name: 5 reactions and 8 genes.

1. Glycerate kinase 2
   D-glycerate + ATP => H+ + 2-phospho-D-glycerate + ADP  (cytosol)
   Genes: (c3879) or (c0628)

2. Enolase
   2-phospho-D-glycerate <=> H2O + phosphoenolpyruvate  (cytosol)
   Genes: (c1971) or (c3344) or (c4920)

3. Pyruvate kinase I
   H+ + phosphoenolpyruvate + ADP => pyruvate + ATP  (cytosol)
   Genes: (c2268) or (c2071)

4. pyruvate oxidoreductase
   2 an oxidized ferredoxin [iron-sulfur] cluster + pyruvate + CoA <=> acetyl-CoA + CO2 + 2 a reduced ferredoxin [iron-sulfur] cluster + H+  (cytosol)
   Genes: c1127

5. D-Glucono-1,5-lactone lactonohydrolase
   D-glucono-1,5-lactone + H2O => H+ + D-gluconate  (cytosol)

Subsystem: Entner-Doudoroff pathway II (non-phosphorylative)